map00561 in an organism or community that the file does not name
Subsystem of Bacteria_sp_5 (MetabioinfomicsLab/Sanguineti_2025_code), a genome-scale metabolic model of an organism or community that the file does not name. It holds 5 reactions and 2 genes.

1. 2,5-dioxopentanoate:NADP+ 5-oxidoreductase, EC 1.2.1.26
   H2O + NADP + 2,5-Dioxopentanoate ⇌ 2 H+ + NADPH + 2-Oxoglutarate  (cytosol)
   Genes: mca_mca_bin_89263_contig_118634_1313_3

2. ATP:glycerol 3-phosphotransferase, EC 2.7.1.30
   ATP + Glycerol → H+ + ADP + Glycerol-3-phosphate  (cytosol)
   Genes: mca_mca_bin_89263_contig_44008_2903_1434

3. 3-aminopropanal:NAD+ oxidoreductase, EC 1.2.1.19, 1.5.1.35
   2 H+ + NADH + beta-Alanine ⇌ H2O + NAD + 3-Aminopropanal  (cytosol)
   Genes: mca_mca_bin_89263_contig_118634_1313_3

4. 4-aminobutanal:NAD+ 1-oxidoreductase, EC 1.2.1.19, 1.5.1.35
   H2O + NAD + 4-Aminobutanal → 2 H+ + NADH + GABA  (cytosol)
   Genes: mca_mca_bin_89263_contig_118634_1313_3

5. 4-Trimethylammoniobutanal:NAD+ 1-oxidoreductase, EC 1.2.1.47
   H2O + NAD + 4-Trimethylammoniobutanal ⇌ 2 H+ + NADH + gamma-butyrobetaine  (cytosol)
   Genes: mca_mca_bin_89263_contig_118634_1313_3